A KEGG organism pathway
Organism: Burkholderia pseudomallei 668 (Prokaryotes > Bacteria > Betaproteobacteria > Burkholderia)
The steps and any description are KEGG's general ones. This genome's genes are matched to them by orthology.

[Reaction sequence 1]
(1) Phosphoenolpyruvate + D-Erythrose 4-phosphate => 2-Dehydro-3-deoxy-D-arabino-heptonate 7-phosphate. Phosphoenolpyruvate + D-Erythrose 4-phosphate + H2O <=> 2-Dehydro-3-deoxy-D-arabino-heptonate 7-phosphate + Orthophosphate (R01826, EC 2.5.1.54). Catalysed by 3-deoxy-7-phosphoheptulonate synthase: aroG (BURPS668_A1837), aroG (BURPS668_3292).
(2) 2-Dehydro-3-deoxy-D-arabino-heptonate 7-phosphate => 3-Dehydroquinate. 2-Dehydro-3-deoxy-D-arabino-heptonate 7-phosphate <=> 3-Dehydroquinate + Orthophosphate (R03083, EC 4.2.3.4). Catalysed by 3-dehydroquinate synthase: aroB (BURPS668_3699).
(3) 3-Dehydroquinate <=> 3-Dehydroshikimate. 3-Dehydroquinate <=> 3-Dehydroshikimate + H2O (R03084, EC 4.2.1.10). Catalysed by 3-dehydroquinate dehydratase II: BURPS668_3464, BURPS668_A0579.
(4) 3-Dehydroshikimate <=> Shikimate. Shikimate + NADP+ <=> 3-Dehydroshikimate + NADPH + H+ (R02413, EC 1.1.1.25). Catalysed by shikimate dehydrogenase: aroE (BURPS668_3458).
(5) Shikimate => Shikimate 3-phosphate. ATP + Shikimate <=> ADP + Shikimate 3-phosphate (R02412, EC 2.7.1.71). Catalysed by shikimate kinase: aroK (BURPS668_3700).
(6) Shikimate 3-phosphate <=> 5-O-(1-Carboxyvinyl)-3-phosphoshikimate. Phosphoenolpyruvate + Shikimate 3-phosphate <=> Orthophosphate + 5-O-(1-Carboxyvinyl)-3-phosphoshikimate (R03460, EC 2.5.1.19). Catalysed by 3-phosphoshikimate 1-carboxyvinyltransferase: aroA (BURPS668_0720), aroA (BURPS668_0721), BURPS668_2884, BURPS668_0801.
(7) 5-O-(1-Carboxyvinyl)-3-phosphoshikimate => Chorismate. 5-O-(1-Carboxyvinyl)-3-phosphoshikimate <=> Chorismate + Orthophosphate (R01714, EC 4.2.3.5). Catalysed by chorismate synthase: aroC (BURPS668_1689).

[Reaction sequence 2]
(1) Chorismate => Anthranilate. Chorismate + Ammonia <=> Anthranilate + Pyruvate + H2O (R00985, EC 4.1.3.27). Catalysed by anthranilate synthase component I: pabB (BURPS668_3556); anthranilate synthase component II: pabA (BURPS668_3557). Alternatively: Chorismate + L-Glutamine <=> Anthranilate + Pyruvate + L-Glutamate (R00986, EC 4.1.3.27). Catalysed by anthranilate synthase component I: pabB; anthranilate synthase component II: pabA.
(2) Anthranilate <=> N-(5-Phospho-D-ribosyl)anthranilate. N-(5-Phospho-D-ribosyl)anthranilate + Diphosphate <=> Anthranilate + 5-Phospho-alpha-D-ribose 1-diphosphate (R01073, EC 2.4.2.18). Catalysed by anthranilate phosphoribosyltransferase: trpD (BURPS668_3558).
(3) N-(5-Phospho-D-ribosyl)anthranilate <=> 1-(2-Carboxyphenylamino)-1-deoxy-D-ribulose 5-phosphate (R03509, EC 5.3.1.24). Catalysed by phosphoribosylanthranilate isomerase: trpF (BURPS668_A2446).
(4) 1-(2-Carboxyphenylamino)-1-deoxy-D-ribulose 5-phosphate <=> Indoleglycerol phosphate. 1-(2-Carboxyphenylamino)-1-deoxy-D-ribulose 5-phosphate <=> Indoleglycerol phosphate + CO2 + H2O (R03508, EC 4.1.1.48). Catalysed by indole-3-glycerol phosphate synthase: trpC (BURPS668_3559).
(5) Indoleglycerol phosphate <=> L-Tryptophan. L-Serine + Indoleglycerol phosphate <=> L-Tryptophan + D-Glyceraldehyde 3-phosphate + H2O (R02722, EC 4.2.1.20). Catalysed by tryptophan synthase alpha chain: trpA (BURPS668_A2443); tryptophan synthase beta chain: trpB (BURPS668_A2445).

[Reaction sequence 3]
(1) Chorismate <=> Prephenate (R01715, EC 5.4.99.5). Catalysed by chorismate mutase: BURPS668_2939; chorismate mutase / prephenate dehydratase: pheA (BURPS668_2885).
(2) Prephenate => Phenylpyruvate. Prephenate <=> Phenylpyruvate + H2O + CO2 (R01373, EC 4.2.1.51, 4.2.1.91). Catalysed by cyclohexadienyl dehydratase: pheC (BURPS668_3964); chorismate mutase / prephenate dehydratase: pheA.
(3) Phenylpyruvate <=> L-Phenylalanine. L-Phenylalanine + 2-Oxoglutarate <=> Phenylpyruvate + L-Glutamate (R00694, EC 2.6.1.57, 2.6.1.9). Catalysed by histidinol-phosphate aminotransferase: hisC (BURPS668_3665), hisC (BURPS668_0566), BURPS668_1993; aromatic-amino-acid transaminase: tyrB-2 (BURPS668_A0603), tyrB (BURPS668_A1187), tyrB (BURPS668_A3097).

[Further reactions]
  3-(4-Hydroxyphenyl)pyruvate <=> L-Tyrosine. L-Tyrosine + 2-Oxoglutarate <=> 3-(4-Hydroxyphenyl)pyruvate + L-Glutamate (R00734, EC 2.6.1.57, 2.6.1.9). Catalysed by histidinol-phosphate aminotransferase: hisC, BURPS668_1993; aromatic-amino-acid transaminase: tyrB-2, tyrB.
  Prephenate => L-Arogenate. Oxaloacetate + L-Arogenate <=> L-Aspartate + Prephenate (R01731, EC 2.6.1.57). Catalysed by aromatic-amino-acid transaminase: tyrB-2, tyrB.
  L-Arogenate => L-Phenylalanine. L-Arogenate <=> L-Phenylalanine + H2O + CO2 (R00691, EC 4.2.1.51, 4.2.1.91). Catalysed by cyclohexadienyl dehydratase: pheC; chorismate mutase / prephenate dehydratase: pheA.
  3-Dehydroshikimate => 3,4-Dihydroxybenzoate. 3-Dehydroshikimate <=> 3,4-Dihydroxybenzoate + H2O (R01627, EC 4.2.1.118). Catalysed by 3-dehydroshikimate dehydratase: BURPS668_A0577.
  Shikimate <=> 3-Dehydroshikimate. Shikimate + NAD+ <=> 3-Dehydroshikimate + NADH + H+ (R06847, EC 1.1.1.24). Catalysed by quinate/shikimate dehydrogenase (NAD+): aroE (BURPS668_A0580).
  Indoleglycerol phosphate <=> Indole. Indoleglycerol phosphate <=> Indole + D-Glyceraldehyde 3-phosphate (R02340, EC 4.2.1.20). Catalysed by tryptophan synthase alpha chain: trpA; tryptophan synthase beta chain: trpB.
  Indole => L-Tryptophan. L-Serine + Indole <=> L-Tryptophan + H2O (R00674, EC 4.2.1.20). Catalysed by tryptophan synthase alpha chain: trpA; tryptophan synthase beta chain: trpB.
  L-Phenylalanine => L-Tyrosine. Tetrahydrobiopterin + L-Phenylalanine + Oxygen <=> Dihydrobiopterin + L-Tyrosine + H2O (R01795, EC 1.14.16.1). Catalysed by phenylalanine-4-hydroxylase: phhA (BURPS668_4001).
  Quinate <=> 3-Dehydroquinate. Quinate + NAD+ <=> 3-Dehydroquinate + NADH + H+ (R01872, EC 1.1.1.24). Catalysed by quinate/shikimate dehydrogenase (NAD+): aroE.

The pathway described above: Phenylalanine, tyrosine and tryptophan biosynthesis - Burkholderia pseudomallei 668
KEGG pathway bpd00400
Class: Metabolism > Amino acid metabolism

[Modules complete in this genome]
  Shikimate pathway, phosphoenolpyruvate + erythrose-4P => chorismate (M00022)
  Tryptophan biosynthesis, chorismate => tryptophan (M00023)
  Phenylalanine biosynthesis, chorismate => phenylpyruvate => phenylalanine (M00024)
